One subsystem of target_model_Cluster23_nrps (kaist-sbml/gem), a genome-scale metabolic model of an organism or community that the file does not name: 197 reactions and 185 genes (part 2 of 2).

103. uroporphyrinogen decarboxylase (uroporphyrinogen III), EC 4.1.1.37
   Uroporphyrinogen III + 4 H+ => Coproporphyrinogen III + 4 CO2  (cytoplasm)
   Genes: SAP1_RS11720

104. Oxygen Independent coproporphyrinogen-III oxidase, EC 1.3.98.3, 1.3.99.22
   2 S-Adenosyl-L-methionine + Coproporphyrinogen III => 2 5'-Deoxyadenosine + Protoporphyrinogen IX + 2 L-Methionine + 2 CO2  (cytoplasm)
   Genes: SAP1_RS28805

105. protoporphyrinogen oxidase (aerobic), EC 1.3.3.4
   Protoporphyrinogen IX + 1.5 O2 => Protoporphyrin + 3 H2O  (cytoplasm)
   Genes: SCO6041

106. 4-amino-5-hydroxymethyl-2-methylpyrimidine synthetase
   5-amino-1-(5-phospho-D-ribosyl)imidazole + 2 H+ => Glycolaldehyde + 4-Amino-5-hydroxymethyl-2-methylpyrimidine + Phosphate  (cytoplasm)
   Genes: SAP1_RS22130

107. hydroxymethylpyrimidine kinase (ATP), EC 2.7.1.49
   4-Amino-5-hydroxymethyl-2-methylpyrimidine + ATP => 4-Amino-2-methyl-5-phosphomethylpyrimidine + H+ + ADP  (cytoplasm)
   Genes: SAP1_RS37120

108. phosphomethylpyrimidine kinase, EC 2.7.4.7
   ATP + 4-Amino-2-methyl-5-phosphomethylpyrimidine => 2-Methyl-4-amino-5-hydroxymethylpyrimidine diphosphate + ADP  (cytoplasm)
   Genes: SAP1_RS37120

109. hydroxymethylpyrimidine kinase (CTP)
   CTP + 4-Amino-5-hydroxymethyl-2-methylpyrimidine => CDP + H+ + 4-Amino-2-methyl-5-phosphomethylpyrimidine  (cytoplasm)
   Genes: SAP1_RS37120

110. hydroxymethylpyrimidine kinase (UTP)
   UTP + 4-Amino-5-hydroxymethyl-2-methylpyrimidine => UDP + 4-Amino-2-methyl-5-phosphomethylpyrimidine + H+  (cytoplasm)
   Genes: SAP1_RS37120

111. hydroxymethylpyrimidine kinase (GTP)
   4-Amino-5-hydroxymethyl-2-methylpyrimidine + GTP => 4-Amino-2-methyl-5-phosphomethylpyrimidine + H+ + GDP  (cytoplasm)
   Genes: SAP1_RS37120

112. dihydroneopterin aldolase reversible, EC 4.1.2.25
   Dihydroneopterin <=> Glycolaldehyde + 6-hydroxymethyl dihydropterin  (cytoplasm)
   Genes: SAP1_RS24195

113. 6-hydroxymethyl-dihydropterin pyrophosphokinase, EC 2.7.6.3
   ATP + 6-hydroxymethyl dihydropterin => 6-hydroxymethyl-dihydropterin pyrophosphate + AMP + H+  (cytoplasm)
   Genes: SAP1_RS24190

114. aspartate 1-decarboxylase, EC 4.1.1.11, 4.1.1.15
   L-Aspartate + H+ => beta-Alanine + CO2  (cytoplasm)
   Genes: SAP1_RS37325 and SAP1_RS24120 and SAP1_RS18665

115. pantothenate synthase, EC 6.3.2.1
   (R)-Pantoate + ATP + beta-Alanine => H+ + AMP + (R)-Pantothenate + Diphosphate  (cytoplasm)
   Genes: SAP1_RS24280

116. pantothenate kinase, EC 2.7.1.33
   (R)-Pantothenate + ATP => D-4'-Phosphopantothenate + H+ + ADP  (cytoplasm)
   Genes: SAP1_RS24295

117. phosphopantothenate-cysteine ligase, EC 6.3.2.5
   CTP + L-Cysteine + D-4'-Phosphopantothenate => CMP + Diphosphate + H+ + N-((R)-4-Phosphopantothenoyl)-L-cysteine  (cytoplasm)
   Genes: SAP1_RS35420

118. phosphopantothenoylcysteine decarboxylase, EC 4.1.1.36
   H+ + N-((R)-4-Phosphopantothenoyl)-L-cysteine => Pantetheine 4'-phosphate + CO2  (cytoplasm)
   Genes: SAP1_RS35420

119. L-aspartate oxidase, EC 1.5.99
   Fumarate + L-Aspartate => Succinate + Iminoaspartate + H+  (cytoplasm)
   Genes: SAP1_RS24285 or SAP1_RS17635 or SAP1_RS16530

120. quinolinate synthase, EC 2.5.1.72
   Iminoaspartate + Dihydroxyacetone phosphate => 2 H2O + Quinolinate + Phosphate  (cytoplasm)
   Genes: SAP1_RS31195

121. nicotinate-nucleotide diphosphorylase (carboxylating), EC 2.4.2.19
   Quinolinate + 5-Phospho-alpha-D-ribose 1-diphosphate + 2 H+ => Nicotinate D-ribonucleotide + CO2 + Diphosphate  (cytoplasm)
   Genes: SAP1_RS24290

122. Nicotinate-nucleotide dimethylbenzimidazole phosphoribosyltransferase, EC 2.4.2.21
   5,6-Dimethylbenzimidazole + Nicotinate D-ribonucleotide => Nicotinate + N1-(5-Phospho-alpha-D-ribosyl)-5,6-dimethylbenzimidazole + H+  (cytoplasm)
   Genes: SAP1_RS31140 or SAP1_RS34985

123. alpha-ribazole 5-phosphate phosphatase, EC 3.1.3.73
   N1-(5-Phospho-alpha-D-ribosyl)-5,6-dimethylbenzimidazole + H2O => Phosphate + N1-(alpha-D-ribosyl)-5,6-dimethylbenzimidazole  (cytoplasm)

124. nicotinic acid mononucleotide pyrophosphorylase, EC 6.3.4.21
   H2O + Nicotinate + ATP + 5-Phospho-alpha-D-ribose 1-diphosphate => Nicotinate D-ribonucleotide + Phosphate + Diphosphate + ADP  (cytoplasm)
   Genes: SAP1_RS26685

125. L-aspartate oxidase, EC 1.4.3.16
   L-Aspartate + O2 => Hydrogen peroxide + H+ + Iminoaspartate  (cytoplasm)
   Genes: SAP1_RS24285 or SAP1_RS17635 or SAP1_RS16530

126. chorismate futalosine-lyase
   H+ + chorismate + Inosine + Phosphoenolpyruvate => Phosphate + H2O + Pyruvate + futalosine + CO2  (cytoplasm)
   Genes: SAP1_RS24960

127. futalosine hydrolase
   futalosine + H2O => Hypoxanthine + de-Hypoxanthine futalosine  (cytoplasm)
   Genes: SAP1_RS20235

128. de-hypoxanthine futalosine synthase
   de-Hypoxanthine futalosine + Nicotinamide adenine dinucleotide => Cyclic de-hypoxanthine futalosine + Nicotinamide adenine dinucleotide - reduced + H+  (cytoplasm)
   Genes: SAP1_RS19685 or SAP1_RS24920 or SAP1_RS24980

129. 1,4-dihydroxy-6-naphthoate synthase
   Cyclic de-hypoxanthine futalosine => D-Glyceraldehyde + 1,4-Dihydroxy-6-naphthoate  (cytoplasm)
   Genes: SAP1_RS20240

130. 1,4-dihydroxynaphthoate isomerization (hypothetical reaction)
   1,4-Dihydroxy-6-naphthoate => 1,4-Dihydroxy-2-naphthoate  (cytoplasm)

131. cyclic pyranopterin monophosphate synthase, EC 4.1.99.18
   H2O + GTP => cyclic pyranopterin monophosphate + Diphosphate  (cytoplasm)
   Genes: SAP1_RS33275 and SAP1_RS19025

132. Cob(II)yrinate a,c-diamide synthase (glutamine-hydrolysing)
   H2O + Cobyrinic acid + 2 L-Glutamine + 2 ATP => H+ + 2 L-Glutamate + Cob(II)yrinate a,c diamide + 2 ADP + Diphosphate  (cytoplasm)
   Genes: SAP1_RS33060

133. 3,4-Dihydroxy-2-butanone-4-phosphate synthase, EC 4.1.99.12
   D-Ribulose 5-phosphate => Formate + H+ + 3,4-dihydroxy-2-butanone 4-phosphate  (cytoplasm)
   Genes: SAP1_RS03240 or SAP1_RS35570 or SAP1_RS21340 or SAP1_RS09480

134. riboflavin synthase, EC 2.5.1.78, 2.5.1.9
   3,4-dihydroxy-2-butanone 4-phosphate + 4-(1-D-Ribitylamino)-5-aminouracil => Phosphate + 2 H2O + 6,7-Dimethyl-8-(1-D-ribityl)lumazine  (cytoplasm)
   Genes: SAP1_RS35575

135. riboflavin synthase, EC 2.5.1.9
   2 6,7-Dimethyl-8-(1-D-ribityl)lumazine => Riboflavin + 4-(1-D-Ribitylamino)-5-aminouracil  (cytoplasm)
   Genes: SAP1_RS35560

136. flavin reductase, EC 1.5.1.30, 1.5.1.41
   Riboflavin + Nicotinamide adenine dinucleotide phosphate - reduced + H+ => Nicotinamide adenine dinucleotide phosphate + Reduced riboflavin  (cytoplasm)
   Genes: SAP1_RS11210

137. riboflavin kinase, EC 2.7.1.26
   Riboflavin + ATP => FMN + ADP + H+  (cytoplasm)
   Genes: SAP1_RS13320

138. FMN adenylyltransferase, EC 2.7.7.2
   FMN + H+ + ATP => Flavin adenine dinucleotide oxidized + Diphosphate  (cytoplasm)
   Genes: SAP1_RS13320

139. FMN reductase, EC 1.5.1.-, 1.5.1.36, 1.5.1.39
   FMN + Nicotinamide adenine dinucleotide - reduced + H+ => Nicotinamide adenine dinucleotide + Reduced FMN  (cytoplasm)
   Genes: SAP1_RS24680

140. 5,6-dimethylbenzimidazole synthase
   O2 + Reduced FMN => Dialuric acid + 5,6-Dimethylbenzimidazole + D-Erythrose 4-phosphate  (cytoplasm)

141. Erythrose 4-phosphate dehydrogenase, EC 1.2.1.72
   H2O + Nicotinamide adenine dinucleotide + D-Erythrose 4-phosphate <=> 2 H+ + 4-Phospho-D-erythronate + Nicotinamide adenine dinucleotide - reduced  (cytoplasm)
   Genes: SAP1_RS32480 or SAP1_RS15590 or SAP1_RS32480 or SAP1_RS15590

142. FMN reductase, EC 1.5.1.-, 1.5.1.38, 1.5.1.39
   FMN + H+ + Nicotinamide adenine dinucleotide phosphate - reduced => Reduced FMN + Nicotinamide adenine dinucleotide phosphate  (cytoplasm)
   Genes: SAP1_RS24680

143. Deaminido NAD diphosphatase, EC 3.6.1.22, 3.6.1.9
   H2O + Deamino-NAD+ => AMP + 2 H+ + Nicotinate D-ribonucleotide  (cytoplasm)
   Genes: SAP1_RS16010

144. 1-Deoxy-D-xylulose kinase, EC 2.7.1
   1-deoxy-D-xylulose + ATP => H+ + ADP + 1-deoxy-D-xylulose 5-phosphate  (cytoplasm)
   Genes: SAP1_RS36985

145. FAD reductase, EC 1.5.1.30, 1.5.1.45
   Flavin adenine dinucleotide oxidized + Nicotinamide adenine dinucleotide phosphate - reduced + H+ => Nicotinamide adenine dinucleotide phosphate + Flavin adenine dinucleotide reduced  (cytoplasm)
   Genes: SAP1_RS11210

146. GDP diphosphokinase, EC 2.7.6.5
   GDP + ATP => AMP + Guanosine 3',5'-bis(diphosphate) + H+  (cytoplasm)
   Genes: SAP1_RS35250 or SAP1_RS12930

147. guanosine-3',5'-bis(diphosphate) 3'-diphosphatase, EC 3.1.7.2
   Guanosine 3',5'-bis(diphosphate) + H2O => Diphosphate + GDP  (cytoplasm)
   Genes: SAP1_RS35250 or SAP1_RS12930

148. glutathione hydralase
   Reduced glutathione + H2O => L-Glutamate + Cys-Gly  (cytoplasm)
   Genes: SAP1_RS10350 or SAP1_RS10250 or SAP1_RS10350 or SAP1_RS10250

149. GTP cyclohydrolase I, EC 3.5.4.16
   H2O + GTP => Formate + 2-Amino-4-hydroxy-6-(erythro-1,2,3-trihydroxypropyl)dihydropteridine triphosphate + H+  (cytoplasm)
   Genes: SAP1_RS24180

150. alkaline phosphatase (Dihydroneopterin), EC 3.1.3.1
   2-Amino-4-hydroxy-6-(erythro-1,2,3-trihydroxypropyl)dihydropteridine triphosphate + 3 H2O => 3 Phosphate + Dihydroneopterin + 2 H+  (cytoplasm)
   Genes: SAP1_RS30570 or SAP1_RS31700 or SAP1_RS30570 or SAP1_RS31700

151. Dihydroneopterin epimerase
   Dihydroneopterin <=> Dihydromonapterin  (cytoplasm)
   Genes: SAP1_RS24195

152. GTP cyclohydrolase II (25drapp), EC 3.5.4.25
   GTP + 3 H2O => 2,5-Diamino-6-(ribosylamino)-4-(3H)-pyrimidinone 5'-phosphate + Formate + Diphosphate + 2 H+  (cytoplasm)
   Genes: SAP1_RS03240 or SAP1_RS35570 or SAP1_RS21340 or SAP1_RS09480

153. diaminohydroxyphosphoribosylaminopryrimidine deaminase (25drapp), EC 3.5.4.26
   2,5-Diamino-6-(ribosylamino)-4-(3H)-pyrimidinone 5'-phosphate + H2O + H+ => 5-Amino-6-(5'-phosphoribosylamino)uracil + Ammonium  (cytoplasm)
   Genes: SCO2688

154. 5-amino-6-(5-phosphoribosylamino)uracil reductase, EC 1.1.1.193
   Nicotinamide adenine dinucleotide phosphate - reduced + H+ + 5-Amino-6-(5'-phosphoribosylamino)uracil => 5-Amino-6-(5'-phosphoribitylamino)uracil + Nicotinamide adenine dinucleotide phosphate  (cytoplasm)
   Genes: SCO2688 or SAP1_RS11615

155. pyrimidine phosphatase, EC 3.1.3.-, 3.1.3.104
   5-Amino-6-(5'-phosphoribitylamino)uracil + H2O => Phosphate + 4-(1-D-Ribitylamino)-5-aminouracil  (cytoplasm)

156. GTP cyclohydrolase III (2a5farapp)
   2 H2O + GTP => 2-Amino-5-formylamino-6-(5-phospho-D-ribosylamino)pyrimidin-4(3H)-one + H+ + Diphosphate  (cytoplasm)
   Genes: SAP1_RS03240 or SAP1_RS35570 or SAP1_RS21340 or SAP1_RS09480

157. GTP diphosphokinase, EC 2.7.6.5
   GTP + ATP => AMP + Guanosine 3'-diphosphate 5'-triphosphate + H+  (cytoplasm)
   Genes: SAP1_RS35250 or SAP1_RS12930

158. guanosine 3'-diphosphate 5'-triphosphate 3'-diphosphatase, EC 3.1.7.2
   H2O + Guanosine 3'-diphosphate 5'-triphosphate => GTP + Diphosphate  (cytoplasm)
   Genes: SAP1_RS35250 or SAP1_RS12930

159. guanosine-5'-triphosphate,3'-diphosphate diphosphatase, EC 3.6.1.11, 3.6.1.40
   H2O + Guanosine 3'-diphosphate 5'-triphosphate => Phosphate + Guanosine 3',5'-bis(diphosphate) + H+  (cytoplasm)
   Genes: SAP1_RS18305

160. 1L-myo-inositol 2-Acetamido-2-deoxy-D-glucopyranoside synthesis (UDP-GlcNAc)
   1L-myo-Inositol 1-phosphate + H2O + UDP-N-acetyl-D-glucosamine => H+ + 1D-myo-inositol 2-Acetamido-2-deoxy-D-glucopyranoside + Phosphate + UDP  (cytoplasm)
   Genes: SAP1_RS20730

161. 1L-myo-inositol 2-Acetamido-2-deoxy-D-glucopyranoside deacetylase
   1D-myo-inositol 2-Acetamido-2-deoxy-D-glucopyranoside + H2O => Acetate + 1D-myo-inositol 2-deoxy-D-glucopyranoside  (cytoplasm)
   Genes: SAP1_RS16320

162. cys-1L-myo-inositol 2-deoxy-D-glucopyranoside synthase
   1D-myo-inositol 2-deoxy-D-glucopyranoside + L-Cysteine + ATP => cys-1D-myo-inositol 2-deoxy-D-glucopyranoside + AMP + Diphosphate + 2 H+  (cytoplasm)
   Genes: SAP1_RS20555 or SAP1_RS34245

163. mycothiol synthase
   Acetyl-CoA + cys-1D-myo-inositol 2-deoxy-D-glucopyranoside => mycothiol (reduced) + Coenzyme A  (cytoplasm)
   Genes: SAP1_RS20995

164. Lipoyl(octanoyl) transferase
   Octanoyl-ACP (n-C8:0ACP) + H+ => acyl carrier protein + octanoate (protein bound)  (cytoplasm)
   Genes: SAP1_RS31045

165. Malonyl-[ACP] methyltransferase
   Malonyl-[acyl-carrier protein] + S-Adenosyl-L-methionine => Malonyl-[acyl-carrier protein] methyl ester + S-Adenosyl-L-homocysteine  (cytoplasm)

166. 3-Oxo-glutaryl-[ACP] methyl ester synthase
   H+ + Malonyl-[acyl-carrier protein] methyl ester + Malonyl-[acyl-carrier protein] => 3-Oxo-glutaryl-[acyl-carrier protein] methyl ester + CO2 + acyl carrier protein  (cytoplasm)
   Genes: SAP1_RS14805 or SAP1_RS12450 or SAP1_RS29905 or SAP1_RS18985 or SAP1_RS15360 or SAP1_RS12025 or SAP1_RS14805 or SAP1_RS14810 or SAP1_RS18960 or SAP1_RS12450 or SAP1_RS29905 or SAP1_RS18985 or SAP1_RS12445 or SAP1_RS15360 or SAP1_RS12025 or SAP1_RS00960

167. 3-Oxo-glutaryl-[ACP] methyl ester reductase
   3-Oxo-glutaryl-[acyl-carrier protein] methyl ester + H+ + Nicotinamide adenine dinucleotide phosphate - reduced => 3-Hydroxyglutaryl-[acyl-carrier protein] methyl ester + Nicotinamide adenine dinucleotide phosphate  (cytoplasm)
   Genes: SAP1_RS37075 or SAP1_RS05195 or SAP1_RS10165 or SAP1_RS18925 or SAP1_RS36100 or SAP1_RS32025 or SAP1_RS10165 or SAP1_RS13080 or SAP1_RS33310 or SAP1_RS34140 or SAP1_RS30350 or SAP1_RS12505 or SAP1_RS33175 or SAP1_RS18925 or SAP1_RS37075 or SAP1_RS05195 or SAP1_RS36100 or SAP1_RS10165

168. 3-Oxo-glutaryl-[ACP] methyl ester dehydratase, EC 4.2.1.59
   3-Hydroxyglutaryl-[acyl-carrier protein] methyl ester => H2O + Enoylglutaryl-[acyl-carrier protein] methyl ester  (cytoplasm)

169. Enoylglutaryl-[ACP] methyl ester reductase, EC 1.3.1.10
   Nicotinamide adenine dinucleotide phosphate - reduced + H+ + Enoylglutaryl-[acyl-carrier protein] methyl ester => Nicotinamide adenine dinucleotide phosphate + Glutaryl-[acyl-carrier protein] methyl ester  (cytoplasm)
   Genes: SAP1_RS12040 or SAP1_RS33315

170. 3-Oxo-pimeloyl-[ACP] methyl ester synthase
   H+ + Glutaryl-[acyl-carrier protein] methyl ester + Malonyl-[acyl-carrier protein] => CO2 + acyl carrier protein + 3-Oxo-pimeloyl-[acyl-carrier protein] methyl ester  (cytoplasm)
   Genes: SAP1_RS14805 or SAP1_RS12450 or SAP1_RS29905 or SAP1_RS18985 or SAP1_RS15360 or SAP1_RS12025 or SAP1_RS14805 or SAP1_RS14810 or SAP1_RS18960 or SAP1_RS12450 or SAP1_RS29905 or SAP1_RS18985 or SAP1_RS12445 or SAP1_RS15360 or SAP1_RS12025 or SAP1_RS00960

171. 3-Oxo-pimeloyl-[ACP] methyl ester reductase
   Nicotinamide adenine dinucleotide phosphate - reduced + H+ + 3-Oxo-pimeloyl-[acyl-carrier protein] methyl ester => 3-Hydroxypimeloyl-[acyl-carrier protein] methyl ester + Nicotinamide adenine dinucleotide phosphate  (cytoplasm)
   Genes: SAP1_RS37075 or SAP1_RS05195 or SAP1_RS10165 or SAP1_RS18925 or SAP1_RS36100 or SAP1_RS32025 or SAP1_RS10165 or SAP1_RS13080 or SAP1_RS33310 or SAP1_RS34140 or SAP1_RS30350 or SAP1_RS12505 or SAP1_RS33175 or SAP1_RS18925 or SAP1_RS37075 or SAP1_RS05195 or SAP1_RS36100 or SAP1_RS10165

172. 3-Oxo-pimeloyl-[ACP] methyl ester dehydratase, EC 4.2.1.59
   3-Hydroxypimeloyl-[acyl-carrier protein] methyl ester => Enoylpimeloyl-[acyl-carrier protein] methyl ester + H2O  (cytoplasm)

173. Enoylpimeloyl-[ACP] methyl ester reductase, EC 1.3.1.10
   Nicotinamide adenine dinucleotide phosphate - reduced + H+ + Enoylpimeloyl-[acyl-carrier protein] methyl ester => Nicotinamide adenine dinucleotide phosphate + Pimeloyl-[acyl-carrier protein] methyl ester  (cytoplasm)
   Genes: SAP1_RS12040 or SAP1_RS33315

174. Pimeloyl-[ACP] methyl ester esterase, EC 3.1.1.85
   Pimeloyl-[acyl-carrier protein] methyl ester + H2O => Methanol + Pimeloyl-[acyl-carrier protein]  (cytoplasm)

175. 3-methyl-2-oxobutanoate hydroxymethyltransferase, EC 2.1.2.11
   5,10-Methylenetetrahydrofolate + 3-Methyl-2-oxobutanoate + H2O => 2-Dehydropantoate + 5,6,7,8-Tetrahydrofolate  (cytoplasm)
   Genes: SAP1_RS30705

176. 2-dehydropantoate 2-reductase, EC 1.1.1.169
   2-Dehydropantoate + H+ + Nicotinamide adenine dinucleotide phosphate - reduced => (R)-Pantoate + Nicotinamide adenine dinucleotide phosphate  (cytoplasm)
   Genes: SAP1_RS09700

177. NAD diphosphatase, EC 3.6.1.22, 3.6.1.9
   H2O + Nicotinamide adenine dinucleotide => AMP + 2 H+ + NMN  (cytoplasm)
   Genes: SAP1_RS16010

178. nicotinamide-nucleotide adenylyltransferase, EC 2.7.7.1, 2.7.7.18
   NMN + H+ + ATP => Nicotinamide adenine dinucleotide + Diphosphate  (cytoplasm)
   Genes: SAP1_RS28345

179. NAD kinase, EC 2.7.1.23
   Nicotinamide adenine dinucleotide + ATP => Nicotinamide adenine dinucleotide phosphate + H+ + ADP  (cytoplasm)
   Genes: SAP1_RS33495 or SAP1_RS05695

180. NAD synthase (glutamine-hydrolysing), EC 6.3.5.1
   H2O + Deamino-NAD+ + L-Glutamine + ATP => H+ + L-Glutamate + AMP + Nicotinamide adenine dinucleotide + Diphosphate  (cytoplasm)
   Genes: SAP1_RS30730

181. nicotinamidase, EC 3.5.1.19
   H2O + Nicotinamide => Ammonium + Nicotinate  (cytoplasm)
   Genes: SAP1_RS26680

182. peptidyl-carrier-protein phosphodiesterase (redO)
   peptidyl carrier protein (redO) + H2O => H+ + Pantetheine 4'-phosphate + apoprotein  (cytoplasm)
   Genes: SAP1_RS22540

183. pyridoxine 5'-phosphate oxidase, EC 1.4.3.5
   O2 + Pyridoxine 5'-phosphate => Pyridoxal 5'-phosphate + Hydrogen peroxide  (cytoplasm)
   Genes: SAP1_RS20010

184. Pyridoxal 5-phosphate synthase
   Dihydroxyacetone phosphate + D-Ribulose 5-phosphate + L-Glutamine => H+ + L-Glutamate + Phosphate + 3 H2O + Pyridoxal 5'-phosphate  (cytoplasm)
   Genes: SAP1_RS35205 and SAP1_RS35200

185. threonine-phosphate synthase
   L-Threonine + ATP => L-Threonine O-3-phosphate + ADP + H+  (cytoplasm)

186. threonine-phosphate decarboxylase
   L-Threonine O-3-phosphate + H+ => CO2 + D-1-Aminopropan-2-ol O-phosphate  (cytoplasm)

187. tyrosine lyase, EC 4.1.99.19
   S-Adenosyl-L-methionine + L-Tyrosine + Nicotinamide adenine dinucleotide phosphate - reduced => 5'-Deoxyadenosine + H+ + L-Methionine + Nicotinamide adenine dinucleotide phosphate + dehydroglycine + p-Cresol  (cytoplasm)
   Genes: SAP1_RS31455

188. acyl-carrier-protein phosphodiesterase (actinorhodin)
   acyl carrier protein (specific to actinorhodin PKS) + H2O => Pantetheine 4'-phosphate + apoprotein [acyl carrier protein] (ACT) + H+  (cytoplasm)
   Genes: SAP1_RS22540

189. acyl-carrier protein synthase (actinorhodin)
   Coenzyme A + apoprotein [acyl carrier protein] (ACT) => Adenosine 3',5'-bisphosphate + H+ + acyl carrier protein (specific to actinorhodin PKS)  (cytoplasm)
   Genes: SAP1_RS25695

190. acyl-carrier-protein phosphodiesterase (calcium-dependent antibiotics)
   acyl carrier protein (specific to CDA) + H2O => apoprotein [acyl carrier protein] (CDA) + Pantetheine 4'-phosphate + H+  (cytoplasm)
   Genes: SAP1_RS22540

191. acyl-carrier protein synthase (calcium-dependent antibiotics)
   apoprotein [acyl carrier protein] (CDA) + Coenzyme A => acyl carrier protein (specific to CDA) + Adenosine 3',5'-bisphosphate + H+  (cytoplasm)
   Genes: SAP1_RS09260 or SAP1_RS15140

192. acyl-carrier-protein phosphodiesterase (redL)
   H2O + acyl carrier protein (specific to RED(redL)) => apoprotein [acyl carrier protein] (RED - redL) + Pantetheine 4'-phosphate + H+  (cytoplasm)
   Genes: SAP1_RS22540

193. acyl-carrier protein synthase (redL)
   apoprotein [acyl carrier protein] (RED - redL) + Coenzyme A => H+ + acyl carrier protein (specific to RED(redL)) + Adenosine 3',5'-bisphosphate  (cytoplasm)
   Genes: SAP1_RS25695

194. acyl-carrier-protein phosphodiesterase (redN)
   acyl carrier protein (specific to RED(redN)) + H2O => apoprotein [acyl carrier protein] (RED - redN) + Pantetheine 4'-phosphate + H+  (cytoplasm)
   Genes: SAP1_RS22540

195. acyl-carrier protein synthase (redN)
   apoprotein [acyl carrier protein] (RED - redN) + Coenzyme A => Adenosine 3',5'-bisphosphate + acyl carrier protein (specific to RED(redN)) + H+  (cytoplasm)
   Genes: SAP1_RS25695

196. acyl-carrier-protein phosphodiesterase (redQ)
   acyl carrier protein (specific to RED(redQ)) + H2O => apoprotein [acyl carrier protein] (RED - redQ) + Pantetheine 4'-phosphate + H+  (cytoplasm)
   Genes: SAP1_RS22540

197. acyl-carrier protein synthase (redQ)
   apoprotein [acyl carrier protein] (RED - redQ) + Coenzyme A => Adenosine 3',5'-bisphosphate + acyl carrier protein (specific to RED(redQ)) + H+  (cytoplasm)
   Genes: SAP1_RS25695

Subsystem: Cofactor and Prosthetic Group Biosynthesis